Methanothermobacter_A_sp_ (MetabioinfomicsLab/Sanguineti_2025_code): map00280
Organism: an organism or community that the file does not name
17 reactions and 9 genes.

1. 2,5-dioxopentanoate:NADP+ 5-oxidoreductase (rxn00196_c0), EC 1.2.1.26
   H2O + NADP + 2,5-Dioxopentanoate ⇌ 2 H+ + NADPH + 2-Oxoglutarate  (cytosol)
   Genes: mca_mca_bin_63425_contig_75396_1886_3250

2. L-Leucine:2-oxoglutarate aminotransferase (rxn00806_c0), EC 2.6.1.42
   2-Oxoglutarate + L-Leucine ⇌ L-Glutamate + 4MOP  (cytosol)
   Genes: mca_mca_bin_63425_contig_29485_2178_1285 or mca_mca_bin_63425_contig_86160_1306_2970

3. L-Valine:2-oxoglutarate aminotransferase (rxn00903_c0), EC 2.6.1.42
   2-Oxoglutarate + L-Valine ⇌ L-Glutamate + 3-Methyl-2-oxobutanoate  (cytosol)
   Genes: mca_mca_bin_63425_contig_29485_2178_1285 or mca_mca_bin_63425_contig_86160_1306_2970

4. L-Isoleucine:2-oxoglutarate aminotransferase (rxn01575_c0), EC 2.6.1.42
   2-Oxoglutarate + L-Isoleucine ⇌ L-Glutamate + 3MOP  (cytosol)
   Genes: mca_mca_bin_63425_contig_29485_2178_1285 or mca_mca_bin_63425_contig_86160_1306_2970

5. L-Aspartic acid:oxygen oxidoreductase (deaminating) (rxn00262_c0), EC 1.4.3.16
   H2O + O2 + L-Aspartate → H2O2 + NH3 + Oxaloacetate  (cytosol)
   Genes: mca_mca_bin_63425_contig_74482_1462_41

6. 3-aminopropanal:NAD+ oxidoreductase (rxn00653_c0), EC 1.2.1.19, 1.5.1.35
   2 H+ + NADH + beta-Alanine ⇌ H2O + NAD + 3-Aminopropanal  (cytosol)
   Genes: mca_mca_bin_63425_contig_75396_1886_3250

7. 2-Methyl-3-oxopropanoate:NAD+ oxidoreductase (CoA-propanoylating) (rxn00671_c0), EC 1.2.1.27
   NAD + CoA + 3-Oxo-2-methylpropanoate → CO2 + NADH + Propionyl-CoA  (cytosol)
   Genes: mca_mca_bin_63425_contig_75396_1886_3250

8. Propanoyl-CoA:carbon-dioxide ligase (ADP-forming) (rxn01355_c0), EC 6.4.1.3
   ATP + H2CO3 + Propionyl-CoA → H+ + ADP + Phosphate + D-methylmalonyl-CoA  (cytosol)
   Genes: mca_mca_bin_63425_contig_136172_4919_3579

9. glycine synthase (rxn00908_c0), EC 2.1.2.10
   NAD + Glycine + Tetrahydrofolate → CO2 + NADH + NH3 + 5-10-Methylenetetrahydrofolate  (cytosol)
   Genes: mca_mca_bin_63425_contig_85926_1991_780

10. Acetoacetate:CoA ligase (AMP-forming) (rxn00988_c0), EC 6.2.1.16
   ATP + CoA + Acetoacetate → H+ + PPi + AMP + Acetoacetyl-CoA  (cytosol)
   Genes: mca_mca_bin_63425_contig_128959_365_2260

11. 4-aminobutanal:NAD+ 1-oxidoreductase (rxn01851_c0), EC 1.2.1.19, 1.5.1.35
   H2O + NAD + 4-Aminobutanal → 2 H+ + NADH + GABA  (cytosol)
   Genes: mca_mca_bin_63425_contig_75396_1886_3250

12. 4-Trimethylammoniobutanal:NAD+ 1-oxidoreductase (rxn02350_c0), EC 1.2.1.47
   H2O + NAD + 4-Trimethylammoniobutanal ⇌ 2 H+ + NADH + gamma-butyrobetaine  (cytosol)
   Genes: mca_mca_bin_63425_contig_75396_1886_3250

13. 3-Oxopropanoate:NAD+ oxidoreductase (decarboxylating, CoA-acetylating) (rxn02424_c0), EC 1.2.1.27
   H2O + NAD + CoA + 3-Oxo-2-methylpropanoate → H+ + NADH + H2CO3 + Propionyl-CoA  (cytosol)
   Genes: mca_mca_bin_63425_contig_75396_1886_3250

14. 3-Methylcrotonoyl-CoA:carbon-dioxide ligase (ADP-forming) (rxn02889_c0), EC 6.4.1.4
   ATP + H2CO3 + Dimethylacryloyl-CoA → H+ + ADP + Phosphate + 3-Methylglutaconyl-CoA  (cytosol)
   Genes: mca_mca_bin_63425_contig_136172_4919_3012

15. butanoyl-CoA:carbon-dioxide ligase (ADP-forming) (rxn14157_c0), EC 6.4.1.3
   4 H+ + ATP + H2CO3 + Butyryl-CoA → ADP + Phosphate + Ethylmalonyl-CoA  (cytosol)
   Genes: mca_mca_bin_63425_contig_136172_4919_3579

16. 2-oxobutanoate:ferredoxin 2-oxidoreductase (CoA-propionylating) (rxn05940_c0), EC 1.2.7.1, 1.2.7.2
   CoA + 2-Oxobutyrate + 2 Oxidizedferredoxin → CO2 + H+ + Propionyl-CoA + 2 Reducedferredoxin  (cytosol)
   Genes: mca_mca_bin_63425_contig_76848_2498_3601

17. (S)-Methylmalonate semialdehyde:NAD+ oxidoreductase (CoA-propanoylating) (rxn15094_c0), EC 1.2.1.27
   NAD + CoA + (2S)-2-methyl-3-oxopropanoate → CO2 + NADH + Propionyl-CoA  (cytosol)
   Genes: mca_mca_bin_63425_contig_75396_1886_3250